One subsystem of AGORA2 Escherichia coli 541 1, a genome-scale metabolic model of Escherichia coli 541 1, version 2.01: 16 reactions and 19 genes.

reaction | equation | compartment | EC | gene rule | PMID
ATP phosphoribosyltransferase | ATP + 5-Phospho-alpha-D-ribose 1-diphosphate → Diphosphate + 1-(5-Phosphoribosyl)-ATP | cytosol | 2.4.2.17 | 752786.3.4058_1.peg | -
phosphoribosyl-ATP pyrophosphatase | Water + 1-(5-Phosphoribosyl)-ATP → proton + Diphosphate + 1-(5-Phosphoribosyl)-AMP | cytosol | 3.6.1.31 | 752786.3.4065_5_4.peg | -
phosphoribosyl-AMP cyclohydrolase | Water + 1-(5-Phosphoribosyl)-AMP → 1-(5-Phosphoribosyl)-5-[(5-phosphoribosylamino)methylideneamino]imidazole-4-carboxamide | cytosol | 3.5.4.19 | 752786.3.4065_5_4.peg | -
1-(5-phosphoribosyl)-5-[(5-phosphoribosylamino)methylideneamino)imidazole-4-carboxamide isomerase | 1-(5-Phosphoribosyl)-5-[(5-phosphoribosylamino)methylideneamino]imidazole-4-carboxamide ⇌ 5-[(5-phospho-1-deoxyribulos-1-ylamino)methylideneamino]-1-(5-phosphoribosyl)imidazole-4-carboxamide | cytosol | 5.3.1.16 | 752786.3.4063_6.peg | -
Imidazole-glycerol-3-phosphate synthase | L-glutamine + 5-[(5-phospho-1-deoxyribulos-1-ylamino)methylideneamino]-1-(5-phosphoribosyl)imidazole-4-carboxamide → 5-Amino-1-(5-Phospho-D-ribosyl)imidazole-4-carboxamide + D-erythro-1-(Imidazol-4-yl)glycerol 3-phosphate + L-glutamate + proton | cytosol | 2.4.2.- | 752786.3.4062_7.peg | -
imidazoleglycerol-phosphate dehydratase | D-erythro-1-(Imidazol-4-yl)glycerol 3-phosphate → Water + 3-(Imidazol-4-yl)-2-oxopropyl phosphate | cytosol | 4.2.1.19 | 752786.3.4061_11_8.peg | -
Histidinol-phosphate aminotransferase (EC 2.6.1.9) | 2-Oxoglutarate + L-Histidinol phosphate ⇌ L-glutamate + 3-(Imidazol-4-yl)-2-oxopropyl phosphate | cytosol | 2.6.1.9 | 752786.3.4060_9.peg | -
formimidoylglutamase | N-Formimidoyl-L-glutamate + Water + proton → Formamide + L-glutamate | cytosol | 3.5.3.8 | EC5411_RS23735 | -
histidinol-phosphatase | Water + L-Histidinol phosphate → L-Histidinol + hydrogenphosphate | cytosol | 3.1.3.15 | 752786.3.4061_11_8.peg | -
histidinol dehydrogenase | Water + L-Histidinol + 2 Nicotinamide adenine dinucleotide → 3 proton + L-histidine + 2 Nicotinamide adenine dinucleotide - reduced | cytosol | 1.1.1.23 | 752786.3.4059_15.peg | -
Histidine Decarboxylase | proton + L-histidine → Carbon dioxide + Histamine | cytosol | 4.1.1.22, 4.1.1.28 | EC5411_RS10680 or WP_001005579.1 | -
L-histidinol:NAD+ oxidoreductase | L-Histidinol + Nicotinamide adenine dinucleotide ⇌ proton + L-Histidinal + Nicotinamide adenine dinucleotide - reduced | cytosol | - | (EC5411_RS04180 or WP_001446504.1) or (WP_001446504.1 or EC5411_RS04180) | -
L-histidinal:NAD+ oxidoreductase | Water + L-Histidinal + Nicotinamide adenine dinucleotide → 2 proton + L-histidine + Nicotinamide adenine dinucleotide - reduced | cytosol | - | (EC5411_RS04180 or WP_001446504.1) or (EC5411_RS04180 or WP_001446504.1) | -
Imidazole Acetaldeyde Dehydrogenase | Water + imidazole-4-acetaldehyde + Nicotinamide adenine dinucleotide → 2 proton + imidazol-4-ylacetate + Nicotinamide adenine dinucleotide - reduced | cytosol | 1.2.1.3 | WP_000153502.1 or WP_000115948.1 or WP_000183978.1 or WP_001075711.1 or WP_001065570.1 | -
iad[c] amidohydrolase | Water + Indole-3-acetamide → indole-3-acetate + Ammonium | cytosol | 3.5.1.4 | EC5411_RS17745 | -
N-Formyl-L-aspartate amidohydrolase | Water + N-Formyl-L-aspartate ⇌ L-aspartate + Formate | cytosol | - | EC5411_RS05420 | -

Subsystem: Histidine metabolism